Biosynthesis of nucleotide sugars - Bipolaris oryzae
KEGG pathway bor01250
Organism: Bipolaris oryzae (Eukaryotes > Fungi > Ascomycetes > Dothideomycetes)
Projected from a reference pathway through KEGG orthologs, so not all of it need apply to this organism.
Class: Pathway map

[UDP-GlcNAc biosynthesis, eukaryotes, Fru-6P => UDP-GlcNAc (module M00892, complete in this genome)]
1) D-Fructose 6-phosphate => D-Glucosamine 6-phosphate. L-Glutamine + D-Fructose 6-phosphate <=> L-Glutamate + D-Glucosamine 6-phosphate (R00768, EC 2.6.1.16). Catalysed by glutamine---fructose-6-phosphate transaminase (isomerizing): COCMIDRAFT_9085.
2) D-Glucosamine 6-phosphate => N-Acetyl-D-glucosamine 6-phosphate. Acetyl-CoA + D-Glucosamine 6-phosphate <=> CoA + N-Acetyl-D-glucosamine 6-phosphate (R02058, EC 2.3.1.4). Catalysed by glucosamine-phosphate N-acetyltransferase: COCMIDRAFT_25389.
3) N-Acetyl-D-glucosamine 6-phosphate <=> N-Acetyl-alpha-D-glucosamine 1-phosphate (R08193, EC 5.4.2.3). Catalysed by phosphoacetylglucosamine mutase: COCMIDRAFT_90349.
4) N-Acetyl-alpha-D-glucosamine 1-phosphate => UDP-N-acetyl-alpha-D-glucosamine. UTP + N-Acetyl-alpha-D-glucosamine 1-phosphate <=> Diphosphate + UDP-N-acetyl-alpha-D-glucosamine (R00416, EC 2.7.7.23). Catalysed by UDP-N-acetylglucosamine/UDP-N-acetylgalactosamine diphosphorylase: COCMIDRAFT_89043.

[UDP-Glc biosynthesis, Glc => UDP-Glc (module M00549, complete in this genome)]
1) alpha-D-Glucose => alpha-D-Glucose 6-phosphate. ATP + alpha-D-Glucose <=> ADP + alpha-D-Glucose 6-phosphate (R01786, EC 2.7.1.1). Catalysed by hexokinase: COCMIDRAFT_22176, COCMIDRAFT_92388, COCMIDRAFT_97017.
2) alpha-D-Glucose 6-phosphate => D-Glucose 1-phosphate. D-Glucose 1-phosphate <=> alpha-D-Glucose 6-phosphate (R00959, EC 5.4.2.2). Catalysed by phosphoglucomutase: COCMIDRAFT_31473, COCMIDRAFT_90248.
3) D-Glucose 1-phosphate => UDP-glucose. UTP + D-Glucose 1-phosphate <=> Diphosphate + UDP-glucose (R00289, EC 2.7.7.9). Catalysed by UTP--glucose-1-phosphate uridylyltransferase: COCMIDRAFT_5399.

[GDP-Man biosynthesis, Man => GDP-Man (module M01015, complete in this genome)]
1) D-Mannose => D-Mannose 6-phosphate. ATP + D-Mannose <=> ADP + D-Mannose 6-phosphate (R01326, EC 2.7.1.1). Catalysed by hexokinase: COCMIDRAFT_22176, COCMIDRAFT_92388, COCMIDRAFT_97017.
2) D-Mannose 6-phosphate <=> D-Mannose 1-phosphate (R01818, EC 5.4.2.8). Catalysed by phosphomannomutase: COCMIDRAFT_97602.
3) D-Mannose 1-phosphate => GDP-mannose. GTP + D-Mannose 1-phosphate <=> Diphosphate + GDP-mannose (R00885, EC 2.7.7.13). Catalysed by mannose-1-phosphate guanylyltransferase: COCMIDRAFT_105254, COCMIDRAFT_41347.

[UDP-Gal biosynthesis, Gal => UDP-Gal (module M00554, complete in this genome)]
1) alpha-D-Galactose => alpha-D-Galactose 1-phosphate. ATP + alpha-D-Galactose <=> ADP + alpha-D-Galactose 1-phosphate (R01092, EC 2.7.1.6). Catalysed by galactokinase: COCMIDRAFT_90323.
2) alpha-D-Galactose 1-phosphate => UDP-alpha-D-galactose. UDP-glucose + alpha-D-Galactose 1-phosphate <=> D-Glucose 1-phosphate + UDP-alpha-D-galactose (R00955, EC 2.7.7.12). Catalysed by UDPglucose--hexose-1-phosphate uridylyltransferase: COCMIDRAFT_2519.

[UDP-Galf biosynthesis, UDP-Glc => UDP-Galf (module M01004, complete in this genome)]
1) UDP-glucose <=> UDP-alpha-D-galactose (R00291, EC 5.1.3.2). Catalysed by UDP-glucose 4-epimerase: COCMIDRAFT_40243, COCMIDRAFT_81185, COCMIDRAFT_8857.
2) UDP-alpha-D-galactose <=> UDP-alpha-D-galactofuranose (R00505, EC 5.4.99.9). Catalysed by UDP-galactopyranose mutase: COCMIDRAFT_102722.

[UDP-L-Rha biosynthesis, UDP-Glc => UDP-L-Rha (module M01021, partly present)]
1) UDP-glucose => UDP-4-dehydro-6-deoxy-D-glucose. Reaction R00293. No gene is listed for this step.
2) UDP-4-dehydro-6-deoxy-D-glucose <=> UDP-4-keto-rhamnose (R08704, EC 1.1.1.-, 5.1.3.-). Catalysed by 3,5-epimerase/4-reductase: COCMIDRAFT_31392.
3) UDP-4-keto-rhamnose => UDP-L-rhamnose. UDP-4-keto-rhamnose + NADPH + H+ <=> UDP-L-rhamnose + NADP+ (R08705, EC 1.1.1.-). Catalysed by 3,5-epimerase/4-reductase: COCMIDRAFT_31392.

[Further reactions]
D-Fructose 6-phosphate <=> D-Mannose 6-phosphate. D-Mannose 6-phosphate <=> D-Fructose 6-phosphate (R00772, EC 5.3.1.8). Catalysed by mannose-6-phosphate isomerase: COCMIDRAFT_33673, COCMIDRAFT_81901.
N-Acetyl-alpha-D-galactosamine 1-phosphate => UDP-N-acetyl-D-galactosamine. UTP + N-Acetyl-alpha-D-galactosamine 1-phosphate <=> Diphosphate + UDP-N-acetyl-D-galactosamine (R10183, EC 2.7.7.83). Catalysed by UDP-N-acetylglucosamine/UDP-N-acetylgalactosamine diphosphorylase: COCMIDRAFT_89043.
myo-Inositol => D-Glucuronate. myo-Inositol + Oxygen <=> D-Glucuronate + H2O (R01184, EC 1.13.99.1). Catalysed by inositol oxygenase: COCMIDRAFT_32249.
alpha-D-Glucose 6-phosphate <=> D-Fructose 6-phosphate (R13199, EC 5.3.1.9). Catalysed by glucose-6-phosphate isomerase: COCMIDRAFT_2499.
D-Fructose => D-Fructose 6-phosphate. ATP + D-Fructose <=> ADP + D-Fructose 6-phosphate (R00760, EC 2.7.1.1). Catalysed by hexokinase: COCMIDRAFT_22176, COCMIDRAFT_92388, COCMIDRAFT_97017.
D-Glucosamine => D-Glucosamine 6-phosphate. ATP + D-Glucosamine <=> ADP + D-Glucosamine 6-phosphate (R01961, EC 2.7.1.1). Catalysed by hexokinase: COCMIDRAFT_22176, COCMIDRAFT_92388, COCMIDRAFT_97017.

[Modules complete in this genome]
UDP-Glc biosynthesis, Glc => UDP-Glc (M00549)
UDP-Gal biosynthesis, Gal => UDP-Gal (M00554)
UDP-GlcNAc biosynthesis, eukaryotes, Fru-6P => UDP-GlcNAc (M00892)
UDP-Galf biosynthesis, UDP-Glc => UDP-Galf (M01004)
GDP-Man biosynthesis, Man => GDP-Man (M01015)
GDP-Man biosynthesis, Fru-6P => GDP-Man (M01000)
